One subsystem of 378_genome (pavan-kumar-s/community_modelling), a genome-scale metabolic model of an organism or community that the file does not name: 5 reactions and 1 gene.

1. acyl-CoA oxidase (octadecanoyl-CoA), peroxisomal, EC 1.3.3.6
   H+ + O2 + strcoa -> H2O2 + (2E)-Octadecenoyl-CoA  (cytosol)
   Genes: NODE_2_231397_232440

2. acyl-CoA oxidase (hexadecanoyl-CoA), peroxisomal, EC 1.3.3.6
   O2 + Palmitoyl-CoA -> H2O2 + (2E)-Hexadecenoyl-CoA  (cytosol)
   Genes: NODE_2_231397_232440

3. acyl-CoA oxidase, EC 1.3.3.6
   O2 + Myristoyl-CoA -> H2O2 + (2E)-Tetradecenoyl-CoA  (cytosol)
   Genes: NODE_2_231397_232440

4. acyl-CoA oxidase (dodecanoyl-CoA), peroxisomal, EC 1.3.3.6
   O2 + Lauroyl-CoA -> H2O2 + (2E)-Dodecenoyl-CoA  (cytosol)
   Genes: NODE_2_231397_232440

5. acyl-CoA oxidase (decanoyl-CoA), peroxisomal, EC 1.3.3.6
   O2 + Decanoyl-CoA -> H2O2 + (2E)-Decenoyl-CoA  (cytosol)
   Genes: NODE_2_231397_232440

Subsystem: methyl ketone biosynthesis (engineered)